Aromatic Compound degradation in Corynebacterium aurimucosum 1237 CAUR
Subsystem of EMBL GEMs Corynebacterium aurimucosum 1237 CAUR, a genome-scale metabolic model of Corynebacterium aurimucosum 1237 CAUR. It holds 5 reactions and 1 gene.
The model file names no subsystems; reactions are grouped by the subsystem or pathway that their identifiers have in BiGG, VMH, KEGG or MetaCyc, so a group may be only a fragment of its pathway.

1. Benzoate CoA ligase, EC 6.2.1.25
   ATP + CoA + 4 H+ + Benzoate -> AMP + Diphosphate + Benzoyl-CoA  (cytosol)
   Genes: WP_049358794.1

2. Benzoylsuccinyl-CoA thiolase
   CoA + 4 H+ + O-Succinylbenzoyl-CoA <-> Succinyl-CoA + Benzoyl-CoA  (cytosol)

3. Succinyl:benzoate CoA transferase
   4 H+ + Succinyl-CoA + Benzoate <-> Succinate + Benzoyl-CoA  (cytosol)

4. Succinyl:4-hydroxybenzoate CoA transferase
   4-Hydroxybenzoate + Succinyl-CoA <-> Succinate + 4 hydroxybenoyl CoA  (cytosol)

5. 4-hydroxybenzoate--coenzyme A ligase, EC 6.2.1.27
   4-Hydroxybenzoate + ATP + CoA -> AMP + Diphosphate + 4 hydroxybenoyl CoA  (cytosol)
   Genes: WP_049358794.1